Cardiolipin Biosynthesis CL(18:1(11Z)/18:0/18:1(11Z)/22:5(7Z,10Z,13Z,16Z,19Z)) (SMP0093975, PW094996)

Organism: Rattus norvegicus
Category: Metabolic

Summary
Cardiolipin (CL) is an important component of the inner mitochondrial membrane where it constitutes about 20% of the total lipid composition. It is essential for the optimal function of numerous enzymes that are involved in mitochondrial energy metabolism (Wikipedia). Cardiolipin biosynthesis occurs mainly in the mitochondria, but there also exists an alternative synthesis route for CDP-diacylglycerol that takes place in the endoplasmic reticulum. This second route may supplement this pathway. All membrane-localized enzymes are coloured dark green in the image. First, dihydroxyacetone phosphate (or glycerone phosphate) from glycolysis is used by the cytosolic enzyme glycerol-3-phosphate dehydrogenase [NAD(+)] to synthesize sn-glycerol 3-phosphate. Second, the mitochondrial outer membrane enzyme glycerol-3-phosphate acyltransferase esterifies an acyl-group to the sn-1 position of sn-glycerol 3-phosphate to form 1-acyl-sn-glycerol 3-phosphate (lysophosphatidic acid or LPA). Third, the enzyme 1-acyl-sn-glycerol-3-phosphate acyltransferase converts LPA into phosphatidic acid (PA or 1,2-diacyl-sn-glycerol 3-phosphate) by esterifying an acyl-group to the sn-2 position of the glycerol backbone. PA is then transferred to the inner mitochondrial membrane to continue cardiolipin synthesis. Fourth, magnesium-dependent phosphatidate cytidylyltransferase catalyzes the conversion of PA into CDP-diacylglycerol. Fifth, CDP-diacylglycerol--glycerol-3-phosphate 3-phosphatidyltransferase synthesizes phosphatidylglycerophosphate (PGP). Sixth, phosphatidylglycerophosphatase and protein-tyrosine phosphatase dephosphorylates PGP to form phosphatidylglycerol (PG). Last, cardiolipin synthase catalyzes the synthesis of cardiolipin by transferring a phosphatidyl group from a second CDP-diacylglycerol to PG. It requires a divalent metal cation cofactor.

Proteins
Phosphatidate cytidylyltransferase (Cds2, G3V8W2); Phosphatidylglycerophosphatase and protein-tyrosine phosphatase 1 (Ptpmt1, G3V7B6); CDP-diacylglycerol--glycerol-3-phosphate 3-phosphatidyltransferase (Pgs1, D4A5W8); Cardiolipin synthase (CMP-forming) (Crls1, Q5U2V5); Glycerol-3-phosphate dehydrogenase [NAD(+)] (Gpd1l, D3ZAP9); Glycerol-3-phosphate acyltransferase 2, mitochondrial (Gpat2, D3ZI76); 1-acylglycerol-3-phosphate O-acyltransferase 1

Metabolites
CDP-DG(18:1(11Z)/18:0); CDP-DG(18:1(11Z)/22:5(7Z,10Z,13Z,16Z,19Z)); CL(18:1(11Z)/18:0/18:1(11Z)/22:5(7Z,10Z,13Z,16Z,19Z)); Coenzyme A; Cytidine monophosphate; Cytidine triphosphate; Dihydroxyacetone phosphate; Glycerol 3-phosphate; Hydrogen Ion; LPA(18:1(11Z)/0:0); NAD; NADH; PA(18:1(11Z)/18:0); PG(18:1(11Z)/18:0); PGP(18:1(11Z)/18:0); Phosphate; Pyrophosphate; Stearoyl-CoA; Water; cis-Vaccenoyl-CoA

Reactions
1. NADH + Dihydroxyacetone phosphate + Hydrogen Ion => NAD + Glycerol 3-phosphate; catalysed by Glycerol-3-phosphate dehydrogenase [NAD(+)], cytoplasmic (Gpd1l)
2. Glycerol 3-phosphate + cis-Vaccenoyl-CoA => Coenzyme A + LPA(18:1(11Z)/0:0); catalysed by Glycerol-3-phosphate acyltransferase 2, mitochondrial (Gpat2)
3. Stearoyl-CoA + LPA(18:1(11Z)/0:0) => Coenzyme A + PA(18:1(11Z)/18:0); catalysed by 1-acylglycerol-3-phosphate O-acyltransferase 1
4. Transport: PA(18:1(11Z)/18:0) [Mitochondrial Outer Membrane] => PA(18:1(11Z)/18:0) [Mitochondrial Inner Membrane]
5. Cytidine triphosphate + PA(18:1(11Z)/18:0) => CDP-DG(18:1(11Z)/18:0) + Pyrophosphate; catalysed by Phosphatidate cytidylyltransferase (Cds2); EC 2.7.7.41
6. CDP-DG(18:1(11Z)/18:0) + Glycerol 3-phosphate => Cytidine monophosphate + PGP(18:1(11Z)/18:0); catalysed by CDP-diacylglycerol--glycerol-3-phosphate 3-phosphatidyltransferase (Pgs1); EC 2.7.8.5
7. Water + PGP(18:1(11Z)/18:0) => Phosphate + PG(18:1(11Z)/18:0); catalysed by Phosphatidylglycerophosphatase and protein-tyrosine phosphatase 1 (Ptpmt1)
8. CDP-DG(18:1(11Z)/22:5(7Z,10Z,13Z,16Z,19Z)) + PG(18:1(11Z)/18:0) => Cytidine monophosphate + CL(18:1(11Z)/18:0/18:1(11Z)/22:5(7Z,10Z,13Z,16Z,19Z)); catalysed by Cardiolipin synthase (CMP-forming) (Crls1)

Linked pathways
Glycolysis via Dihydroxyacetone phosphate